Pantothenate and CoA biosynthesis in an organism or community that the file does not name
Subsystem of PS_utrecht_gapfilled_RCH2-itaconate (NJPBioInfoProjects/bf768_final_project_psimiae_database), a genome-scale metabolic model of an organism or community that the file does not name. It holds 12 reactions and 2 genes.
The model file names no subsystems; reactions are grouped by the subsystem or pathway that their identifiers have in BiGG, VMH, KEGG or MetaCyc, so a group may be only a fragment of its pathway.

reaction | equation | compartment | EC | gene rule | PMID
rxn01790_c0: (R)-Pantoate:NADP+ 2-oxidoreductase | NADP + Pantoate ⇌ NADPH + H+ + 2-Dehydropantoate | cytosol | 1.1.1.169 | PS417_22515 and PS417_08445 | -
rxn00003_c0: pyruvate:pyruvate acetaldehydetransferase (decarboxylating) | 2 Pyruvate + H+ → ALCTT + CO2 | cytosol | 2.2.1.6 | - | -
rxn02186_c0: 2,3-Dihydroxy-3-methylbutanoate:NADP+ oxidoreductase (isomerizing) | H+ + ALCTT + NADPH → 2,3-Dihydroxy-isovalerate + NADP | cytosol | 1.1.1.86 | - | -
rxn00898_c0: 2,3-Dihydroxy-3-methylbutanoate hydro-lyase | 2,3-Dihydroxy-isovalerate → 3-Methyl-2-oxobutanoate + H2O | cytosol | 4.2.1.9 | - | -
rxn00912_c0: 5,10-Methylenetetrahydrofolate:3-methyl-2-oxobutanoate hydroxymethyltransferase | H2O + 3-Methyl-2-oxobutanoate + 5-10-Methylenetetrahydrofolate → 2-Dehydropantoate + Tetrahydrofolate | cytosol | 2.1.2.11 | - | -
rxn01792_c0: Pantothenate amidohydrolase | beta-Alanine + Pantoate → H2O + PAN | cytosol | 3.5.1.22 | - | -
rxn12510_c0: ATP:pantothenate 4'-phosphotransferase | ATP + PAN → H+ + ADP + 4-phosphopantothenate | cytosol | 2.7.1.33 | - | -
rxn12512_c0: (R)-4'-Phosphopantothenate:L-cysteine ligase | ATP + L-Cysteine + 4-phosphopantothenate → 2 H+ + PPi + AMP + (R)-4'-Phosphopantothenoyl-L-cysteine | cytosol | 6.3.2.51, 6.3.2.5 | - | -
rxn02341_c0: N-[(R)-4'-Phosphopantothenoyl]-L-cysteine carboxy-lyase | (R)-4'-Phosphopantothenoyl-L-cysteine + H+ → CO2 + Phosphopantetheine | cytosol | 4.1.1.36 | - | -
rxn02176_c0: Dephospho-CoA nucleotidohydrolase | AMP + 2 H+ + Phosphopantetheine → H2O + Dephospho-CoA | cytosol | 3.6.1.9 | - | -
rxn00100_c0: ATP:dephospho-CoA 3'-phosphotransferase | ATP + Dephospho-CoA → ADP + H+ + CoA | cytosol | 2.7.1.24 | - | -
rxn06022_c0: [Acyl-carrier-protein] 4'-pantetheine-phosphohydrolase | apo-ACP + 2 H+ + Phosphopantetheine → ACP + H2O | cytosol | 3.1.4.14 | - | -

Genes: PS417_22515, PS417_08445